Alternate Carbon Metabolism in Brumicola nitratireducens FR1064
Subsystem of KBase model GCF_000226565.1, a genome-scale metabolic model of Brumicola nitratireducens FR1064. It holds 3 reactions and 4 genes.
The model file names no subsystems; reactions are grouped by the subsystem or pathway that their identifiers have in BiGG, VMH, KEGG or MetaCyc, so a group may be only a fragment of its pathway.

1. Lactose galactohydrolase (rxn00816_c0), EC 3.2.1.108, 3.2.1.23
   H2O + LACT <=> D-Glucose + Galactose  (cytosol)
   Genes: GNIT_RS01075 and GNIT_RS03310

2. Amylomaltase (maltohexaose) (rxn08129_c0), EC 2.4.1.25
   Maltose + Maltohexaose <=> D-Glucose + Maltoheptaose  (cytosol)
   Genes: GNIT_RS10020

3. Acetyl-CoA:maltose O-acetyltransferase (rxn01133_c0), EC 2.3.1.79
   Acetyl-CoA + Maltose => CoA + Acetyl-maltose  (cytosol)
   Genes: GNIT_RS06910